One subsystem of SRR9206254.asm1 (Gibbons-Lab/2021_microbiome_course_data), a genome-scale metabolic model of an organism or community that the file does not name: 17 reactions and 22 genes.
The model file names no subsystems; reactions are grouped by the subsystem or pathway that their identifiers have in BiGG, VMH, KEGG or MetaCyc, so a group may be only a fragment of its pathway.

- Acetaldehyde + Acetyl-CoA + H+ + NADH <-> S-acetoin + CoA + NAD+ in the cytosol. AAAN, encoded by k141_184_2 and k141_184_3 and k141_483_121.
- Butanol + NADP+ -> Butanal + H+ + NADPH in the cytosol. Alcohol dehydrogenase (butanol) NADP depnedent (EC 1.1.1.-, 1.1.1.1, 1.1.1.188, 1.1.1.2, 1.1.1.21), encoded by k141_644_2.
- Butanal + H+ + NADH <-> 1-Butanol + NAD+ in the cytosol. Butanol synthase (EC 1.1.1.-), encoded by k141_197_8 or k141_458_11 or k141_644_2 or k141_712_3 or k141_714_12.
- Butanal + H+ + NADPH -> 1-Butanol + NADP+ in the cytosol. Butanol synthase (NADPH) (EC 1.1.1.-, 1.1.1.1, 1.1.1.188, 1.1.1.2, 1.1.1.21), encoded by k141_470_31 or k141_644_2.
- (R)-3-Hydroxybutanoate + NAD+ <-> Acetoacetate + H+ + NADH in the cytosol. 3-HYDROXYBUTYRATE-DEHYDROGENASE-RXN (EC 1.1.1.30), encoded by k141_310_62 or k141_483_75.
- R R 2 3 Butanediol + NAD+ <-> R Acetoin + H+ + NADH in the cytosol. R R  butanediol dehydrogenase (EC 1.1.1.4), encoded by k141_675_38 or k141_677_72 or k141_987_63.
- R Acetoin + NAD+ -> Diacetyl + H+ + NADH in the cytosol. Acetoin dehydrogenase (EC 1.1.1.303), encoded by k141_300_2 or k141_310_62.
- Diacetyl + NADH + H+ -> R Acetoin + NAD+ in the cytosol. ACTD_1, encoded by k141_470_17.
- R Acetoin + NADP+ -> Diacetyl + H+ + NADPH in the cytosol. Acetoin dehydrogenase, encoded by k141_300_2 or k141_310_62.
- Diacetyl + NADH + H+ -> S-acetoin + NAD+ in the cytosol. SAOR, encoded by k141_470_17.
- ATP + Butyrate (n-C4:0) <-> ADP + Butanoyl phosphate in the cytosol. Butyrate kinase (EC 2.7.2.7), encoded by k141_645_14.
- Butanoyl-CoA + Phosphate <-> Butanoyl phosphate + CoA in the cytosol. Phosphate butyryltransferase (EC 2.3.1.19), encoded by k141_645_15 or k141_702_26.
- CO2 + H2O <-> H+ + Bicarbonate in the cytosol. HCO3 equilibration reaction (EC 4.2.1.1), encoded by k141_681_2 or k141_905_116 (can also be spontaneous).
- Crotonoyl-CoA + H+ + NADPH -> Butanoyl-CoA + NADP+ in the cytosol. T2ECR, encoded by k141_784_46.
- Butanoyl-CoA + H+ + NADPH -> Butanal + CoA + NADP+ in the cytosol. BNOCA, encoded by k141_644_2.
- Butanoyl-CoA + H+ + NADH -> Butanal + CoA + NAD+ in the cytosol. Butyryl-coA reductase (NADH) (EC 1.2.1.10, 1.2.1.57, 1.2.1.87), encoded by k141_644_2.
- 4 H+ + Vinylacetyl-CoA <-> Crotonyl-CoA in the cytosol. VACOAI_2, no gene assigned.

Genes: k141_184_2, k141_184_3, k141_483_121, k141_300_2, k141_310_62, k141_470_17, k141_644_2, k141_483_75, k141_675_38, k141_677_72, k141_987_63, k141_197_8, k141_458_11, k141_712_3, k141_714_12, k141_470_31, k141_645_14, k141_681_2, k141_905_116, k141_645_15, k141_702_26, k141_784_46

Subsystem: Butanoate metabolism